Path2Models BMID000000142628: Purine metabolism
Organism: Helicobacter pylori 83
58 reactions and 36 genes.
The model assigns no subsystems; reactions are grouped by the KEGG pathway of their KEGG reaction, so a group may be only a fragment of its pathway. Arrows are two-way because the pipeline did not curate directions.

1. ATP:D-ribose-5-phosphate diphosphotransferase, EC 2.7.6.1
   H(+) + AMP + 5-phosphoribosyl diphosphate ⇌ ATP + D-ribose 5-phosphate  (intracellular)
   Genes: HMPREF0462_0668
   KEGG R01049

2. D-Ribose 1,5-phosphomutase, EC 5.4.2.2, 5.4.2.7
   alpha-D-ribose 1-phosphate(2-) ⇌ D-ribose 5-phosphate  (intracellular)
   Genes: HMPREF0462_1192 or HMPREF0462_1291
   KEGG R01057

3. 5-Phospho-D-ribosylamine:glycine ligase (ADP-forming), EC 6.3.4.13
   H(+) + N(1)-(5-phospho-D-ribosyl)glycinamide(1-) + ADP + phosphate ⇌ glycine + ATP + 5-phosphonato-D-ribosylaminium(1-)  (intracellular)
   Genes: HMPREF0462_1232
   KEGG R04144

4. 1-(5'-Phosphoribosyl)-5-amino-4-(N-succinocarboxamide)-imidazole AMP-lyase, EC 4.3.2.2
   (2S)-2-[5-amino-1-(5-O-phosphonato-beta-D-ribosyl)imidazole-4-carboxamido]succinate ⇌ 5-amino-1-(5-phospho-D-ribosyl)imidazole-4-carboxamide(2-) + fumarate(2-)  (intracellular)
   Genes: HMPREF0462_1125
   KEGG R04559

5. 1-(5'-Phosphoribosyl)-5-amino-4-imidazolecarboxamide:pyrophosphate phosphoribosyltransferase, EC 2.4.2.7
   5-phosphoribosyl diphosphate + 5-amino-4-imidazolecarboxyamide ⇌ diphosphate(3-) + 5-amino-1-(5-phospho-D-ribosyl)imidazole-4-carboxamide(2-)  (intracellular)
   Genes: HMPREF0462_0844
   KEGG R04378

6. ATP:polynucleotide adenylyltransferase, EC 2.7.7.19, 2.7.7.48, 2.7.7.6
   ATP + A 3'-phosphopolynucleotide ⇌ diphosphate(3-) + A 3'-phosphopolynucleotide  (intracellular)
   Genes: HMPREF0462_0631 or HMPREF0462_1209 or HMPREF0462_1306
   KEGG R00435

7. polyribonucleotide:phosphate adenylyltransferase, EC 2.7.7.8
   A 3'-phosphopolynucleotide + phosphate ⇌ A 3'-phosphopolynucleotide + ADP  (intracellular)
   Genes: HMPREF0462_1228
   KEGG R00437

8. polyribonucleotide:phosphate guanylyltransferase, EC 2.7.7.8
   A 3'-phosphopolynucleotide + phosphate ⇌ GDP(2-) + A 3'-phosphopolynucleotide  (intracellular)
   Genes: HMPREF0462_1228
   KEGG R00439

9. GTP:RNA guanylyltransferase (DNA-directed), EC 2.7.7.48, 2.7.7.6
   A 3'-phosphopolynucleotide + GTP ⇌ diphosphate(3-) + A 3'-phosphopolynucleotide  (intracellular)
   Genes: HMPREF0462_0631 or HMPREF0462_1209 or HMPREF0462_1306
   KEGG R00441

10. Deoxyadenosine 5'-triphosphate:DNA deoxynucleotidyltransferase (DNA-directed), EC 2.7.7.7
   diphosphate(3-) + DNA ⇌ dATP + DNA  (intracellular)
   Genes: HMPREF0462_0484 or HMPREF0462_0693 or HMPREF0462_0919 or HMPREF0462_1245 or HMPREF0462_1263 or HMPREF0462_1441 or HMPREF0462_1451 or HMPREF0462_1549
   KEGG R00375

11. ATP:dADP phosphotransferase, EC 2.7.4.6
   ATP + dADP ⇌ dATP + ADP  (intracellular)
   Genes: HMPREF0462_0251
   KEGG R01137

12. dATP:pyruvate 2-O-phosphotransferase, EC 2.7.1.40
   pyruvate + dATP ⇌ H(+) + dADP + phosphoenolpyruvate  (intracellular)
   Genes: HMPREF0462_0251
   KEGG R01138

13. 2'-Deoxyadenosine 5'-diphosphate:oxidized-thioredoxin 2'-oxidoreductase, EC 1.17.4.1
   thioredoxin + ADP ⇌ thioredoxin disulfide + H2O + dADP  (intracellular)
   Genes: HMPREF0462_0738 or HMPREF0462_1103
   KEGG R02017

14. ATP:dAMP phosphotransferase, EC 2.7.4.11, 2.7.4.3
   dADP + ADP ⇌ ATP + dAMP  (intracellular)
   Genes: HMPREF0462_0795
   KEGG R01547

15. 2'-Deoxyadenosine 5'-monophosphate phosphohydrolase, EC 3.1.3.5
   H2O + dAMP ⇌ 2'-deoxyadenosine + phosphate  (intracellular)
   Genes: HMPREF0462_0982
   KEGG R02088

16. Deoxyadenosine:orthophosphate ribosyltransferase, EC 2.4.2.1, 2.4.2.4
   adenine + 2-deoxy-alpha-D-ribose 1-phosphate(2-) ⇌ 2'-deoxyadenosine + phosphate  (intracellular)
   Genes: HMPREF0462_1191
   KEGG R02557

17. ATP:deoxyadenosine 5'-phosphotransferase, EC 2.7.1.74, 2.7.1.76
   H(+) + dAMP + ADP ⇌ ATP + 2'-deoxyadenosine  (intracellular)
   Genes: HMPREF0462_0982
   KEGG R02089

18. 2'-Deoxyguanosine 5'-diphosphate:oxidized-thioredoxin 2'-oxidoreductase, EC 1.17.4.1
   thioredoxin + GDP(2-) ⇌ thioredoxin disulfide + H2O + dGDP  (intracellular)
   Genes: HMPREF0462_0738 or HMPREF0462_1103
   KEGG R02019

19. ATP:dGMP phosphotransferase, EC 2.7.4.12, 2.7.4.8
   dGDP + ADP ⇌ ATP + dGMP(2-)  (intracellular)
   Genes: HMPREF0462_0377
   KEGG R02090

20. 2'-Deoxyguanosine 5'-monophosphate phosphohydrolase, EC 3.1.3.2, 3.1.3.31, 3.1.3.5, 3.1.3.6, 3.6.1.11
   H2O + dGMP(2-) ⇌ 2'-deoxyguanosine + phosphate  (intracellular)
   Genes: HMPREF0462_0982
   KEGG R01968

21. Deoxyguanosine:orthophosphate ribosyltransferase, EC 2.4.2.1, 2.4.2.4
   guanine + 2-deoxy-alpha-D-ribose 1-phosphate(2-) ⇌ 2'-deoxyguanosine + phosphate  (intracellular)
   Genes: HMPREF0462_1191
   KEGG R01969

22. ATP:deoxyguanosine 5'-phosphotransferase, EC 2.7.1.113, 2.7.1.74
   H(+) + dGMP(2-) + ADP ⇌ ATP + 2'-deoxyguanosine  (intracellular)
   Genes: HMPREF0462_0982
   KEGG R01967

23. ATP:dGDP phosphotransferase, EC 2.7.4.6
   H(+) + ATP + dGDP ⇌ dGTP(3-) + ADP  (intracellular)
   Genes: HMPREF0462_0251
   KEGG R01857

24. Deoxyguanosine 5'-triphosphate:DNA deoxynucleotidyltransferase (DNA-directed), EC 2.7.7.7
   diphosphate(3-) + DNA ⇌ dGTP(3-) + DNA  (intracellular)
   Genes: HMPREF0462_0484 or HMPREF0462_0693 or HMPREF0462_0919 or HMPREF0462_1245 or HMPREF0462_1263 or HMPREF0462_1441 or HMPREF0462_1451 or HMPREF0462_1549
   KEGG R00376

25. dGTP:pyruvate 2-O-phosphotransferase, EC 2.7.1.40
   pyruvate + dGTP(3-) ⇌ H(+) + dGDP + phosphoenolpyruvate  (intracellular)
   Genes: HMPREF0462_0251
   KEGG R01858

26. ATP:pyruvate 2-O-phosphotransferase, EC 2.7.1.40
   pyruvate + ATP ⇌ H(+) + ADP + phosphoenolpyruvate  (intracellular)
   Genes: HMPREF0462_0251 or HMPREF0462_0174
   KEGG R00200

27. GTP:pyruvate 2-O-phosphotransferase, EC 2.7.1.40
   H(+) + pyruvate + GTP ⇌ H(+) + GDP(2-) + phosphoenolpyruvate  (intracellular)
   Genes: HMPREF0462_0251
   KEGG R00430

28. IMP:L-aspartate ligase (GDP-forming), EC 6.3.4.4
   H(+) + IMP(2-) + L-aspartate(1-) + GTP ⇌ 2 H(+) + GDP(2-) + N(6)-(1,2-dicarboxylatoethyl)-AMP(4-) + phosphate  (intracellular)
   Genes: HMPREF0462_0308
   KEGG R01135

29. N6-(1,2-dicarboxyethyl)AMP AMP-lyase (fumarate-forming), EC 4.3.2.2
   AMP + fumarate(2-) ⇌ N(6)-(1,2-dicarboxylatoethyl)-AMP(4-)  (intracellular)
   Genes: HMPREF0462_1125
   KEGG R01083

30. ATP:GMP phosphotransferase, EC 2.7.4.8
   H(+) + GMP(3-) + ATP ⇌ GDP(2-) + ADP  (intracellular)
   Genes: HMPREF0462_0377
   KEGG R00332

31. ATP:GDP phosphotransferase, EC 2.7.4.6, 2.7.4.8
   H(+) + GTP + ADP ⇌ ATP + GDP(2-)  (intracellular)
   Genes: HMPREF0462_0251
   KEGG R00330

32. AMP:diphosphate phospho-D-ribosyltransferase, EC 2.4.2.7, 2.4.2.8
   adenine + 5-phosphoribosyl diphosphate ⇌ diphosphate(3-) + AMP  (intracellular)
   Genes: HMPREF0462_0844
   KEGG R00190

33. Xanthosine-5'-phosphate:ammonia ligase (AMP-forming), EC 6.3.4.1, 6.3.5.2
   2 H(+) + diphosphate(3-) + GMP(3-) + AMP ⇌ NH4(+) + 5'-xanthylate(2-) + ATP  (intracellular)
   Genes: HMPREF0462_1056
   KEGG R01230

34. inosine-5'-phosphate:NADP+ oxidoreductase (aminating), EC 1.6.6.8, 1.7.1.7
   2 H(+) + GMP(3-) + NADPH ⇌ IMP(2-) + NH4(+) + NADP(+)  (intracellular)
   Genes: HMPREF0462_0553
   KEGG R01134

35. Inosine 5'-monophosphate phosphohydrolase, EC 3.1.3.1, 3.1.3.31, 3.1.3.5
   inosine + phosphate ⇌ IMP(2-) + H2O  (intracellular)
   Genes: HMPREF0462_0982
   KEGG R01126

36. IMP:NAD+ oxidoreductase, EC 1.1.1.205
   H(+) + NADH(2-) + 5'-xanthylate(2-) ⇌ IMP(2-) + H2O + NAD(+)  (intracellular)
   Genes: HMPREF0462_0577
   KEGG R01130

37. Urea amidohydrolase, EC 3.5.1.5
   2 H(+) + urea + H2O ⇌ CO(2) + 2 NH4(+)  (intracellular)
   Genes: HMPREF0462_0123 or HMPREF0462_0124
   KEGG R00131

38. Xanthosine-5'-phosphate:L-glutamine amido-ligase (AMP-forming), EC 6.3.4.1, 6.3.5.2
   H2O + 5'-xanthylate(2-) + ATP + L-glutamine zwitterion ⇌ 2 H(+) + diphosphate(3-) + GMP(3-) + AMP + L-glutamate  (intracellular)
   Genes: HMPREF0462_1056
   KEGG R01231

39. Guanosine 5'-monophosphate phosphohydrolase, EC 3.1.3.1, 3.1.3.2, 3.1.3.25, 3.1.3.31, 3.1.3.5, 3.1.3.6, 3.6.1.11
   guanosine + phosphate ⇌ GMP(3-) + H2O  (intracellular)
   Genes: HMPREF0462_0982
   KEGG R01227

40. GMP:diphosphate 5-phospho-alpha-D-ribosyltransferase, EC 2.4.2.22, 2.4.2.7, 2.4.2.8
   guanine + 5-phosphoribosyl diphosphate ⇌ diphosphate(3-) + GMP(3-)  (intracellular)
   Genes: HMPREF0462_0675 or HMPREF0462_0844
   KEGG R01229

41. XMP:pyrophosphate phosphoribosyltransferase, EC 2.4.2.22, 2.4.2.8
   9H-xanthine + 5-phosphoribosyl diphosphate ⇌ diphosphate(3-) + 5'-xanthylate(2-)  (intracellular)
   Genes: HMPREF0462_0675
   KEGG R02142

42. Xanthosine 5'-phosphate phosphohydrolase, EC 3.1.3.5
   H2O + 5'-xanthylate(2-) ⇌ xanthosine + phosphate  (intracellular)
   Genes: HMPREF0462_0982
   KEGG R02719

43. Xanthosine:orthophosphate ribosyltransferase, EC 2.4.2.-, 2.4.2.1
   9H-xanthine + alpha-D-ribose 1-phosphate(2-) ⇌ xanthosine + phosphate  (intracellular)
   Genes: HMPREF0462_1191
   KEGG R02297

44. ATP:ADP phosphatransferase, EC 2.4.2.12, 2.7.4.6, 3.6.4.10
   ATP + ADP ⇌ ATP + ADP  (intracellular)
   Genes: HMPREF0462_0251
   KEGG R00124

45. ATP:AMP phosphotransferase, EC 2.7.4.3
   AMP + ATP ⇌ 2 ADP  (intracellular)
   Genes: HMPREF0462_0795
   KEGG R00127

46. Deoxyinosine:orthophosphate ribosyltransferase, EC 2.4.2.1, 2.4.2.4
   hypoxanthine + 2-deoxy-alpha-D-ribose 1-phosphate(2-) ⇌ phosphate + 2'-deoxyinosine  (intracellular)
   Genes: HMPREF0462_1191
   KEGG R02748

47. ATP:IDP phosphotransferase, EC 2.7.4.6
   H(+) + ATP + IDP ⇌ ITP(3-) + ADP  (intracellular)
   Genes: HMPREF0462_0251
   KEGG R00722

48. guanosine 3'-diphosphate 5'-triphosphate 5'-phosphohydrolase, EC 3.6.1.11, 3.6.1.40
   2 H(+) + guanosine 3',5'-bis(diphosphate) + phosphate ⇌ H(+) + guanosine 3'-diphosphate 5'-triphosphate + H2O  (intracellular)
   Genes: HMPREF0462_0331
   KEGG R03409

49. ATP:GTP 3'-diphosphotransferase, EC 2.7.6.5
   H(+) + AMP + guanosine 3'-diphosphate 5'-triphosphate ⇌ ATP + GTP  (intracellular)
   Genes: HMPREF0462_0632
   KEGG R00429

50. 2',3'-Cyclic GMP 3'-nucleotidohydrolase, EC 3.1.4.16
   H2O + 2',3'-cyclic GMP ⇌ H(+) + 3'-GMP  (intracellular)
   Genes: HMPREF0462_0159
   KEGG R05135

51. 2',3'-Cyclic AMP 3'-nucleotidohydrolase, EC 3.1.4.16
   H2O + 2',3'-cyclic AMP ⇌ H(+) + 3'-AMP  (intracellular)
   Genes: HMPREF0462_0159
   KEGG R03537

52. ATP:dIDP phosphotransferase, EC 2.7.4.6
   dIDP + ATP ⇌ dITP + ADP  (intracellular)
   Genes: HMPREF0462_0251
   KEGG R03530

53. ATP:adenosine 5'-phosphotransferase, EC 2.7.1.20, 2.7.1.74
   H(+) + AMP + ADP ⇌ adenosine + ATP  (intracellular)
   Genes: HMPREF0462_0982
   KEGG R00185

54. Adenosine 5'-monophosphate phosphohydrolase, EC 3.1.3.1, 3.1.3.2, 3.1.3.31, 3.1.3.5, 3.1.3.6, 3.6.1.11, 3.6.1.5, 3.6.1.9
   adenosine + phosphate ⇌ AMP + H2O  (intracellular)
   Genes: HMPREF0462_0982
   KEGG R00183

55. Adenosine:phosphate alpha-D-ribosyltransferase, EC 2.4.2.1, 2.4.2.28
   adenosine + phosphate ⇌ adenine + alpha-D-ribose 1-phosphate(2-)  (intracellular)
   Genes: HMPREF0462_1191
   KEGG R01561

56. Adenosine ribohydrolase, EC 3.2.2.1, 3.2.2.7, 3.2.2.8
   H2O + adenosine ⇌ adenine + beta-D-ribose  (intracellular)
   Genes: HMPREF0462_1191
   KEGG R01245

57. inosine:phosphate alpha-D-ribosyltransferase, EC 2.4.2.1, 2.4.2.15, 2.4.2.44
   hypoxanthine + alpha-D-ribose 1-phosphate(2-) ⇌ inosine + phosphate  (intracellular)
   Genes: HMPREF0462_1191
   KEGG R01863

58. guanosine:phosphate alpha-D-ribosyltransferase, EC 2.4.2.1, 2.4.2.15
   guanine + alpha-D-ribose 1-phosphate(2-) ⇌ guanosine + phosphate  (intracellular)
   Genes: HMPREF0462_1191
   KEGG R02147